filtered-Reactions.tbl (DriesClose/Validation-PaRMMoSaHN): NAD phosphorylation and transhydrogenation
Organism: an organism or community that the file does not name
6 reactions and 1 gene.

reaction | equation | compartment | EC | gene rule | PMID
ATP:NAD+ 2'-phosphotransferase | ATP + NAD → H+ + ADP + NADP | cytosol | 2.7.1.23 | KDHFCO_02020 | -
NAD kinase (GTP) | NAD + GTP → H+ + NADP + GDP | cytosol | 2.7.1.23 | KDHFCO_02020 | -
NAD kinase (dATP) | NAD + dATP → H+ + NADP + dADP | cytosol | 2.7.1.23 | KDHFCO_02020 | -
NAD kinase (dGTP) | NAD + dGTP → H+ + NADP + dGDP | cytosol | 2.7.1.23 | KDHFCO_02020 | -
NAD kinase (dCTP) | NAD + dCTP → H+ + NADP + dCDP | cytosol | 2.7.1.23 | KDHFCO_02020 | -
NAD kinase (dTTP) | NAD + TTP → H+ + NADP + dTDP | cytosol | 2.7.1.23 | KDHFCO_02020 | -